Metabolic pathways - Staphylococcus sp. NRL 16/872 (part 2 of 2)
KEGG pathway staz01100
Organism: Staphylococcus sp. NRL 16/872 (Prokaryotes > Bacteria > Bacilli > Staphylococcus)
Derived from the reference map by orthology, which does not show that the pathway is active here.
Only part of this genome's gene assignments is listed here.

Further reactions:
(2S,4S)-4-Hydroxy-2,3,4,5-tetrahydrodipicolinate <=> 2,3,4,5-Tetrahydrodipicolinate. 2,3,4,5-Tetrahydrodipicolinate + NADP+ + H2O <=> (2S,4S)-4-Hydroxy-2,3,4,5-tetrahydrodipicolinate + NADPH + H+ (R04199, EC 1.17.1.8). Catalysed by 4-hydroxy-tetrahydrodipicolinate reductase: dapB.
2,3,4,5-Tetrahydrodipicolinate <=> N-Acetyl-L-2-amino-6-oxopimelate. 2,3,4,5-Tetrahydrodipicolinate + Acetyl-CoA + H2O <=> N-Acetyl-L-2-amino-6-oxopimelate + CoA (R04364, EC 2.3.1.89). Catalysed by tetrahydrodipicolinate N-acetyltransferase: dapD (MT340_007340).
D-Xylulose <=> D-Xylulose 5-phosphate. ATP + D-Xylulose <=> ADP + D-Xylulose 5-phosphate (R01639, EC 2.7.1.17). Catalysed by xylulokinase: xylB (MT340_002140).
N-Succinyl-LL-2,6-diaminoheptanedioate <=> LL-2,6-Diaminoheptanedioate. N-Succinyl-LL-2,6-diaminoheptanedioate + H2O <=> Succinate + LL-2,6-Diaminoheptanedioate (R02734, EC 3.5.1.18). Catalysed by succinyl-diaminopimelate desuccinylase: pepV (MT340_005710).
L-Homocysteine <=> L-Methionine. 5-Methyltetrahydropteroyltri-L-glutamate + L-Homocysteine <=> Tetrahydropteroyltri-L-glutamate + L-Methionine (R04405, EC 2.1.1.14). Catalysed by 5-methyltetrahydropteroyltriglutamate--homocysteine methyltransferase: metE (MT340_012090).
Deamino-NAD+ <=> NAD+. ATP + Deamino-NAD+ + Ammonia <=> AMP + Diphosphate + NAD+ (R00189, EC 6.3.1.5). Catalysed by NAD+ synthase: nadE (MT340_004570).
Enzyme N6-(dihydrolipoyl)lysine <=> Enzyme N6-(lipoyl)lysine. Enzyme N6-(dihydrolipoyl)lysine + NAD+ <=> Enzyme N6-(lipoyl)lysine + NADH + H+ (R07618, EC 1.8.1.4). Catalysed by dihydrolipoyl dehydrogenase: lpdA.
Oxaloacetate <=> Phosphoenolpyruvate. ATP + Oxaloacetate <=> ADP + Phosphoenolpyruvate + CO2 (R00341, EC 4.1.1.49). Catalysed by phosphoenolpyruvate carboxykinase (ATP): pckA (MT340_005560).
Pantetheine 4'-phosphate <=> Dephospho-CoA. ATP + Pantetheine 4'-phosphate <=> Diphosphate + Dephospho-CoA (R03035, EC 2.7.7.3). Catalysed by pantetheine-phosphate adenylyltransferase: coaD (MT340_008530).
2-Dehydro-3-deoxy-D-arabino-heptonate 7-phosphate <=> 3-Dehydroquinate. 2-Dehydro-3-deoxy-D-arabino-heptonate 7-phosphate <=> 3-Dehydroquinate + Orthophosphate (R03083, EC 4.2.3.4). Catalysed by 3-dehydroquinate synthase: aroB (MT340_007045).
Acetyl phosphate <=> Acetyl-CoA. Acetyl-CoA + Orthophosphate <=> CoA + Acetyl phosphate (R00230, EC 2.3.1.8). Catalysed by phosphate acetyltransferase: pta (MT340_011045).
10-Formyltetrahydrofolate <=> 5,10-Methenyltetrahydrofolate. 5,10-Methenyltetrahydrofolate + H2O <=> 10-Formyltetrahydrofolate + H+ (R01655, EC 3.5.4.9). Catalysed by methylenetetrahydrofolate dehydrogenase (NADP+) / methenyltetrahydrofolate cyclohydrolase: folD (MT340_008830).
5,10-Methenyltetrahydrofolate <=> 5,10-Methylenetetrahydrofolate. 5,10-Methylenetetrahydrofolate + NADP+ <=> 5,10-Methenyltetrahydrofolate + NADPH (R01220, EC 1.5.1.5). Catalysed by methylenetetrahydrofolate dehydrogenase (NADP+) / methenyltetrahydrofolate cyclohydrolase: folD.
Inosine <=> Hypoxanthine. Inosine + Orthophosphate <=> Hypoxanthine + alpha-D-Ribose 1-phosphate (R01863, EC 2.4.2.1). Catalysed by purine-nucleoside phosphorylase: deoD.
L-Glutamine <=> Carbamoyl phosphate. 2 ATP + L-Glutamine + HCO3- + H2O <=> 2 ADP + Orthophosphate + L-Glutamate + Carbamoyl phosphate (R00575, EC 6.3.5.5). Catalysed by carbamoyl-phosphate synthase large subunit: carB (MT340_008245).
Orotate + 5-Phospho-alpha-D-ribose 1-diphosphate <=> Orotidine 5'-phosphate. Orotidine 5'-phosphate + Diphosphate <=> Orotate + 5-Phospho-alpha-D-ribose 1-diphosphate (R01870, EC 2.4.2.10). Catalysed by orotate phosphoribosyltransferase: pyrE (MT340_008235).
Dethiobiotin <=> Biotin. Dethiobiotin + Sulfur donor + 2 S-Adenosyl-L-methionine + 2 e- + 2 H+ <=> Biotin + 2 L-Methionine + 2 5'-Deoxyadenosine (R01078, EC 2.8.1.6). Catalysed by biotin synthase: bioB (MT340_000995).
L-Threonine <=> 2-Oxobutanoate. L-Threonine <=> 2-Oxobutanoate + Ammonia (R00996, EC 4.3.1.19). Catalysed by threonine dehydratase: ilvA (MT340_004295).
S-Adenosyl-L-homocysteine <=> S-Ribosyl-L-homocysteine. S-Adenosyl-L-homocysteine + H2O <=> S-Ribosyl-L-homocysteine + Adenine (R00194, EC 3.2.2.9). Catalysed by adenosylhomocysteine nucleosidase: mtnN.
dTMP <=> dTDP. ATP + dTMP <=> ADP + dTDP (R02094, EC 2.7.4.9). Catalysed by dTMP kinase: tmk (MT340_011705).
dTDP <=> dTTP. ATP + dTDP <=> ADP + dTTP (R02093, EC 2.7.4.6). Catalysed by nucleoside-diphosphate kinase: ndk.
Ammonia <=> L-Glutamine. ATP + L-Glutamate + Ammonia <=> ADP + Orthophosphate + L-Glutamine (R00253, EC 6.3.1.2). Catalysed by glutamine synthetase: glnA (MT340_007710).
Carbamoyl phosphate <=> L-Citrulline. Carbamoyl phosphate + L-Ornithine <=> Orthophosphate + L-Citrulline (R01398, EC 2.1.3.3). Catalysed by ornithine carbamoyltransferase: argF (MT340_000940).
L-Tyrosine <=> 3-(4-Hydroxyphenyl)pyruvate. L-Tyrosine + 2-Oxoglutarate <=> 3-(4-Hydroxyphenyl)pyruvate + L-Glutamate (R00734, EC 2.6.1.9). Catalysed by histidinol-phosphate aminotransferase: hisC.
GTP <=> (8S)-3',8-Cyclo-7,8-dihydroguanosine 5'-triphosphate. GTP + S-Adenosyl-L-methionine + Reduced acceptor <=> (8S)-3',8-Cyclo-7,8-dihydroguanosine 5'-triphosphate + 5'-Deoxyadenosine + L-Methionine + Acceptor (R09394, EC 4.1.99.22). Catalysed by GTP 3',8-cyclase: moaA (MT340_003350).
(8S)-3',8-Cyclo-7,8-dihydroguanosine 5'-triphosphate <=> Precursor Z. (8S)-3',8-Cyclo-7,8-dihydroguanosine 5'-triphosphate + H2O <=> Precursor Z + Diphosphate (R11372, EC 4.6.1.17). Catalysed by cyclic pyranopterin monophosphate synthase: moaC (MT340_003320).
L-Serine <=> Pyruvate. L-Serine <=> Pyruvate + Ammonia (R00220, EC 4.3.1.19). Catalysed by threonine dehydratase: ilvA.
Sulfate <=> Adenylyl sulfate. ATP + Sulfate <=> Diphosphate + Adenylyl sulfate (R00529, EC 2.7.7.4). Catalysed by sulfate adenylyltransferase: sat (MT340_001625).
Sulfite <=> Hydrogen sulfide. Hydrogen sulfide + 3 NADP+ + 3 H2O <=> Sulfite + 3 NADPH + 3 H+ (R00858, EC 1.8.1.2). Catalysed by sulfite reductase (NADPH) hemoprotein beta-component: cysI (MT340_001605).
(R)-2-Methylmalate <=> 2-Methylmaleate. (R)-2-Methylmalate <=> 2-Methylmaleate + H2O (R03896, EC 4.2.1.35). Catalysed by 3-isopropylmalate/(R)-2-methylmalate dehydratase small subunit: leuD (MT340_004300).
2-Methylmaleate <=> D-erythro-3-Methylmalate. 2-Methylmaleate + H2O <=> D-erythro-3-Methylmalate (R03898, EC 4.2.1.35). Catalysed by 3-isopropylmalate/(R)-2-methylmalate dehydratase small subunit: leuD.
Phenylpyruvate <=> L-Phenylalanine. L-Phenylalanine + 2-Oxoglutarate <=> Phenylpyruvate + L-Glutamate (R00694, EC 2.6.1.9). Catalysed by histidinol-phosphate aminotransferase: hisC.
3-Methyl-2-oxobutanoic acid + Acetyl-CoA <=> alpha-Isopropylmalate. alpha-Isopropylmalate + CoA <=> Acetyl-CoA + 3-Methyl-2-oxobutanoic acid + H2O (R01213, EC 2.3.3.13). Catalysed by 2-isopropylmalate synthase: MT340_004315.
alpha-Isopropylmalate <=> 2-Isopropylmaleate + H2O (R03968, EC 4.2.1.33). Catalysed by 3-isopropylmalate/(R)-2-methylmalate dehydratase small subunit: leuD.
(2R,3S)-3-Isopropylmalate <=> 2-Isopropylmaleate + H2O (R04001, EC 4.2.1.33). Catalysed by 3-isopropylmalate/(R)-2-methylmalate dehydratase small subunit: leuD.
Choline <=> Betaine aldehyde. Choline + Acceptor <=> Betaine aldehyde + Reduced acceptor (R01025, EC 1.1.99.1). Catalysed by choline dehydrogenase: betA (MT340_001665).
Nitrite <=> Ammonia. Ammonia + 3 NAD+ + 2 H2O <=> Nitrite + 3 NADH + 3 H+ (R00787, EC 1.7.1.4). Catalysed by nitrite reductase [NAD(P)H] large subunit: nirB (MT340_002695).
Nitrite <=> Ammonia. Ammonia + 3 NADP+ + 2 H2O <=> Nitrite + 3 NADPH + 3 H+ (R00789, EC 1.7.1.4). Catalysed by nitrite reductase [NAD(P)H] large subunit: nirB.
D-Ribose 5-phosphate + D-Glyceraldehyde 3-phosphate + L-Glutamine <=> Pyridoxal phosphate. D-Ribose 5-phosphate + D-Glyceraldehyde 3-phosphate + L-Glutamine <=> Pyridoxal phosphate + L-Glutamate + 3 H2O + Orthophosphate (R10089, EC 4.3.3.6). Catalysed by pyridoxal 5'-phosphate synthase pdxS subunit: pdxS (MT340_011430); pyridoxal 5'-phosphate synthase pdxT subunit: pdxT (MT340_011425).
2-Oxoadipate <=> Glutaryl-CoA. 2-Oxoadipate + CoA + NAD+ <=> Glutaryl-CoA + CO2 + NADH + H+ (R01933, EC 1.2.1.-). Catalysed by dihydrolipoyl dehydrogenase: lpdA; 2-oxoglutarate dehydrogenase E2 component (dihydrolipoamide succinyltransferase): sucB (MT340_007270).
Malonyl-[acyl-carrier protein] + Hexadecanoyl-[acp] <=> 3-Oxostearoyl-[acp]. Hexadecanoyl-[acp] + Malonyl-[acyl-carrier protein] <=> 3-Oxostearoyl-[acp] + Acyl-carrier protein + CO2 (R07762, EC 2.3.1.179). Catalysed by 3-oxoacyl-[acyl-carrier-protein] synthase II: fabF.
(2E)-Octadecenoyl-[acp] <=> Octadecanoyl-[acyl-carrier protein]. (2E)-Octadecenoyl-[acp] + NADH + H+ <=> Octadecanoyl-[acyl-carrier protein] + NAD+ (R07765, EC 1.3.1.9). Catalysed by enoyl-[acyl-carrier protein] reductase I: fabI.
Propanoyl-CoA <=> Propanoyl phosphate. Propanoyl-CoA + Orthophosphate <=> Propanoyl phosphate + CoA (R00921, EC 2.3.1.8). Catalysed by phosphate acetyltransferase: pta.
L-Glutamate <=> L-Glutamine. L-Glutamine + H2O <=> L-Glutamate + Ammonia (R00256, EC 3.5.1.2, 6.3.5.5). Catalysed by carbamoyl-phosphate synthase large subunit: carB; phosphoribosylformylglycinamidine synthase subunit PurQ / glutaminase: purQ.
L-Glutamate <=> D-Glutamate (R00260, EC 5.1.1.3). Catalysed by glutamate racemase: racE (MT340_008445).
(4R)-4-Hydroxy-2-oxoglutarate <=> L-erythro-4-Hydroxyglutamate. D-Aspartate + (4R)-4-Hydroxy-2-oxoglutarate <=> Oxaloacetate + L-erythro-4-Hydroxyglutamate (R05053, EC 2.6.1.21). Catalysed by D-alanine transaminase: dat (MT340_005715).
Glycolaldehyde <=> Glycolate. Glycolaldehyde + NAD+ + H2O <=> Glycolate + NADH + H+ (R01333, EC 1.2.1.21). Catalysed by lactaldehyde dehydrogenase / glycolaldehyde dehydrogenase: aldA (MT340_002220).
Pyridoxine <=> Pyridoxine phosphate. ATP + Pyridoxine <=> ADP + Pyridoxine phosphate (R01909, EC 2.7.1.35). Catalysed by pyridoxine kinase: thiD (MT340_011085).
Methylglyoxal <=> Pyruvate. Methylglyoxal + NAD+ + H2O <=> Pyruvate + NADH + H+ (R00203, EC 1.2.1.22). Catalysed by lactaldehyde dehydrogenase / glycolaldehyde dehydrogenase: aldA.
Pyruvate <=> Acetyl-CoA. Pyruvate + CoA + NAD+ <=> Acetyl-CoA + CO2 + NADH + H+ (R00209, EC 1.2.1.104). Catalysed by dihydrolipoyl dehydrogenase: lpdA.
Pyruvate <=> D-Alanine. D-Alanine + 2-Oxoglutarate <=> Pyruvate + D-Glutamate (R01148, EC 2.6.1.21). Catalysed by D-alanine transaminase: dat.
D-Alanine <=> O-D-Alanyl-poly(ribitol phosphate). ATP + D-Alanine + Poly(ribitol phosphate) <=> AMP + Diphosphate + O-D-Alanyl-poly(ribitol phosphate) (R02718, EC 6.1.1.13). Catalysed by D-alanine--poly(phosphoribitol) ligase subunit 1: dltA (MT340_009740); D-alanine--poly(phosphoribitol) ligase subunit 2: dltC (MT340_009730).
Pyruvate <=> D-Alanine. D-Amino acid + Pyruvate <=> 2-Oxo acid + D-Alanine (R01344, EC 2.6.1.21). Catalysed by D-alanine transaminase: dat.
Phosphoenolpyruvate <=> Pyruvate. Nucleoside triphosphate + Pyruvate <=> NDP + Phosphoenolpyruvate (R02320, EC 2.7.1.40). Catalysed by pyruvate kinase: pyk.
2-Oxoglutarate <=> Succinyl-CoA. 2-Oxoglutarate + CoA + NAD+ <=> Succinyl-CoA + CO2 + NADH + H+ (R08549, EC 1.2.1.105). Catalysed by dihydrolipoyl dehydrogenase: lpdA; 2-oxoglutarate dehydrogenase E2 component (dihydrolipoamide succinyltransferase): sucB.
D-Glutamate <=> D-Glutamine. D-Glutamine + H2O <=> D-Glutamate + Ammonia (R01579, EC 3.5.1.2). Catalysed by phosphoribosylformylglycinamidine synthase subunit PurQ / glutaminase: purQ.
D-Phenylalanine <=> Phenylpyruvate. D-Phenylalanine + 2-Oxoglutarate <=> Phenylpyruvate + D-Glutamate (R01582, EC 2.6.1.21). Catalysed by D-alanine transaminase: dat.
Itaconate <=> Itaconyl-CoA. ATP + Itaconate + CoA <=> ADP + Orthophosphate + Itaconyl-CoA (R02404, EC 6.2.1.5). Catalysed by succinyl-CoA synthetase alpha subunit: sucD; succinyl-CoA synthetase beta subunit: sucC.
GDP <=> GTP. GTP + Pyruvate <=> GDP + Phosphoenolpyruvate (R00430, EC 2.7.1.40). Catalysed by pyruvate kinase: pyk.
Guanine <=> GMP. GMP + Diphosphate <=> Guanine + 5-Phospho-alpha-D-ribose 1-diphosphate (R01229, EC 2.4.2.22, 2.4.2.8). Catalysed by hypoxanthine phosphoribosyltransferase: hpt (MT340_011565); xanthine phosphoribosyltransferase: xpt (MT340_011945).
Xanthine <=> Xanthosine 5'-phosphate. Xanthosine 5'-phosphate + Diphosphate <=> Xanthine + 5-Phospho-alpha-D-ribose 1-diphosphate (R02142, EC 2.4.2.22, 2.4.2.8). Catalysed by hypoxanthine phosphoribosyltransferase: hpt; xanthine phosphoribosyltransferase: xpt.
Xanthosine <=> Xanthine. Xanthosine + Orthophosphate <=> Xanthine + alpha-D-Ribose 1-phosphate (R02297, EC 2.4.2.1). Catalysed by purine-nucleoside phosphorylase: deoD.
Deoxyguanosine <=> Guanine. Deoxyguanosine + Orthophosphate <=> Guanine + 2-Deoxy-D-ribose 1-phosphate (R01969, EC 2.4.2.1). Catalysed by purine-nucleoside phosphorylase: deoD.
Tetrahydrofolate <=> 10-Formyltetrahydrofolate. L-Methionyl-tRNA + 10-Formyltetrahydrofolate <=> Tetrahydrofolate + N-Formylmethionyl-tRNA (R03940, EC 2.1.2.9). Catalysed by methionyl-tRNA formyltransferase: fmt (MT340_008180).
Adenosine <=> Adenine. Adenosine + Orthophosphate <=> Adenine + alpha-D-Ribose 1-phosphate (R01561, EC 2.4.2.1). Catalysed by purine-nucleoside phosphorylase: deoD.
dATP <=> dADP. dATP + Pyruvate <=> dADP + Phosphoenolpyruvate (R01138, EC 2.7.1.40). Catalysed by pyruvate kinase: pyk.
Deoxyadenosine <=> Adenine. Deoxyadenosine + Orthophosphate <=> Adenine + 2-Deoxy-D-ribose 1-phosphate (R02557, EC 2.4.2.1). Catalysed by purine-nucleoside phosphorylase: deoD.
Hypoxanthine <=> Deoxyinosine. Deoxyinosine + Orthophosphate <=> Hypoxanthine + 2-Deoxy-D-ribose 1-phosphate (R02748, EC 2.4.2.1). Catalysed by purine-nucleoside phosphorylase: deoD.
IMP <=> Hypoxanthine. IMP + Diphosphate <=> Hypoxanthine + 5-Phospho-alpha-D-ribose 1-diphosphate (R01132, EC 2.4.2.8). Catalysed by hypoxanthine phosphoribosyltransferase: hpt.
IMP <=> GMP. IMP + Ammonia + NADP+ <=> GMP + NADPH + H+ (R01134, EC 1.7.1.7). Catalysed by GMP reductase: guaC (MT340_007595).
D-Fructose 1-phosphate <=> D-Fructose 1,6-bisphosphate. ATP + D-Fructose 1-phosphate <=> ADP + D-Fructose 1,6-bisphosphate (R13203, EC 2.7.1.56). Catalysed by 1-phosphofructokinase: pfkB (MT340_010460).
alpha-D-Glucose 6-phosphate <=> alpha-D-Glucose. Protein N(pi)-phospho-L-histidine + D-Glucose <=> Protein histidine + alpha-D-Glucose 6-phosphate (R02738, EC 2.7.1.199). Catalysed by glucose PTS system EIICBA or EIICB component: ptsG (MT340_002070).
Cytidine <=> Uridine. Cytidine + H2O <=> Uridine + Ammonia (R01878, EC 3.5.4.5). Catalysed by cytidine deaminase: cdd (MT340_006570).
CMP <=> Cytidine. ATP + Cytidine <=> ADP + CMP (R00513, EC 2.7.1.48). Catalysed by uridine kinase: udk (MT340_006380).
CMP <=> Cytidine. UTP + Cytidine <=> UDP + CMP (R00516). Catalysed by uridine kinase: udk.
CMP <=> Cytidine. GTP + Cytidine <=> GDP + CMP (R00517, EC 2.7.1.48). Catalysed by uridine kinase: udk.
CMP <=> Cytidine. dATP + Cytidine <=> dADP + CMP (R01548). Catalysed by uridine kinase: udk.
CMP <=> Cytidine. dGTP + Cytidine <=> dGDP + CMP (R02091). Catalysed by uridine kinase: udk.
CMP <=> Cytidine. dCTP + Cytidine <=> dCDP + CMP (R02371). Catalysed by uridine kinase: udk.
CMP <=> Cytidine. dUTP + Cytidine <=> dUDP + CMP (R02372). Catalysed by uridine kinase: udk.
CDP <=> CMP. ATP + CMP <=> ADP + CDP (R00512, EC 2.7.4.25). Catalysed by CMP/dCMP kinase: cmk (MT340_006995).
dUDP <=> dUMP. ATP + dUMP <=> ADP + dUDP (R02098, EC 2.7.4.9). Catalysed by dTMP kinase: tmk.
D-Lysine <=> 6-Amino-2-oxohexanoate. D-Lysine + 2-Oxo acid <=> 6-Amino-2-oxohexanoate + D-Amino acid (R02851, EC 2.6.1.21). Catalysed by D-alanine transaminase: dat.
Uroporphyrinogen I <=> Coproporphyrinogen I. Uroporphyrinogen I <=> Coproporphyrinogen I + 4 CO2 (R04972, EC 4.1.1.37). Catalysed by uroporphyrinogen decarboxylase: hemE.
Heme <=> Heme O. Heme + H2O + trans,trans-Farnesyl diphosphate <=> Heme O + Diphosphate (R07411, EC 2.5.1.141). Catalysed by heme o synthase: cyoE (MT340_008570).
alpha-D-Ribose 1-phosphate <=> D-Ribose 5-phosphate (R01057, EC 5.4.2.7). Catalysed by phosphopentomutase: deoB (MT340_003925).
UMP <=> Uracil. UMP + Diphosphate <=> Uracil + 5-Phospho-alpha-D-ribose 1-diphosphate (R00966, EC 2.4.2.9). Catalysed by uracil phosphoribosyltransferase: upp (MT340_004040); pyrimidine operon attenuation protein / uracil phosphoribosyltransferase: pyrR (MT340_008270).
UMP <=> Uridine. UTP + Uridine <=> UDP + UMP (R00967). Catalysed by uridine kinase: udk.
UMP <=> Uridine. GTP + Uridine <=> GDP + UMP (R00968, EC 2.7.1.48). Catalysed by uridine kinase: udk.
UMP <=> Uridine. ITP + Uridine <=> IDP + UMP (R00970). Catalysed by uridine kinase: udk.
UMP <=> Uridine. dGTP + Uridine <=> dGDP + UMP (R01880). Catalysed by uridine kinase: udk.
UMP <=> Uridine. dTTP + Uridine <=> dTDP + UMP (R02097). Catalysed by uridine kinase: udk.
UMP <=> Uridine. dCTP + Uridine <=> dCDP + UMP (R02327). Catalysed by uridine kinase: udk.
UMP <=> Uridine. dUTP + Uridine <=> dUDP + UMP (R02332). Catalysed by uridine kinase: udk.
Links Menaquinol and Menaquinone. 2 Menaquinol + Oxygen + n H+ <=> 2 Menaquinone + 2 H2O + n H+ (R09492, EC 7.1.1.5). Catalysed by cytochrome aa3-600 menaquinol oxidase subunit III: qoxC (MT340_008855).
Nicotinate D-ribonucleoside <=> Nicotinate. Nicotinate D-ribonucleoside + Orthophosphate <=> Nicotinate + alpha-D-Ribose 1-phosphate + H+ (R02295, EC 2.4.2.1). Catalysed by purine-nucleoside phosphorylase: deoD.
dGDP <=> dGTP. dGTP + Pyruvate <=> dGDP + Phosphoenolpyruvate (R01858, EC 2.7.1.40). Catalysed by pyruvate kinase: pyk.
dCDP <=> dCMP. ATP + dCMP <=> ADP + dCDP (R01665, EC 2.7.4.25). Catalysed by CMP/dCMP kinase: cmk.
L-Citrulline <=> L-Arginine. L-Arginine + H2O <=> L-Citrulline + Ammonia (R00552, EC 3.5.3.6). Catalysed by arginine deiminase: arcA (MT340_001370).
D-Arginine <=> 5-Guanidino-2-oxopentanoate. D-Arginine + 2-Oxo acid <=> 5-Guanidino-2-oxopentanoate + D-Amino acid (R02924, EC 2.6.1.21). Catalysed by D-alanine transaminase: dat.
Pyridoxamine phosphate <=> Pyridoxamine. ATP + Pyridoxamine <=> ADP + Pyridoxamine phosphate (R02493, EC 2.7.1.35). Catalysed by pyridoxine kinase: thiD.
O-Phospho-L-serine <=> L-Cysteine. O-Phospho-L-serine + Hydrogen sulfide <=> L-Cysteine + Orthophosphate (R07274, EC 2.5.1.47). Catalysed by cysteine synthase: cysK.
D-Tagatose 6-phosphate <=> D-Tagatose 1,6-bisphosphate. D-Tagatose 6-phosphate + ATP <=> D-Tagatose 1,6-bisphosphate + ADP (R03236, EC 2.7.1.11). Catalysed by 6-phosphofructokinase 1: pfkA.
D-Tagatose 1,6-bisphosphate <=> D-Glyceraldehyde 3-phosphate. D-Tagatose 1,6-bisphosphate <=> Glycerone phosphate + D-Glyceraldehyde 3-phosphate (R01069, EC 4.1.2.40). Catalysed by tagatose 1,6-diphosphate aldolase: lacD (MT340_003635).
D-Tagatose 6-phosphate <=> D-Tagatose 1,6-bisphosphate. CTP + D-Tagatose 6-phosphate <=> CDP + D-Tagatose 1,6-bisphosphate (R03237, EC 2.7.1.11). Catalysed by 6-phosphofructokinase 1: pfkA.
D-Tagatose 6-phosphate <=> D-Tagatose 1,6-bisphosphate. UTP + D-Tagatose 6-phosphate <=> UDP + D-Tagatose 1,6-bisphosphate (R03238, EC 2.7.1.11). Catalysed by 6-phosphofructokinase 1: pfkA.
D-Tagatose 6-phosphate <=> D-Tagatose 1,6-bisphosphate. ITP + D-Tagatose 6-phosphate <=> IDP + D-Tagatose 1,6-bisphosphate (R03239, EC 2.7.1.11). Catalysed by 6-phosphofructokinase 1: pfkA.
sn-Glycerol 3-phosphate <=> Glycerol. ATP + Glycerol <=> ADP + sn-Glycerol 3-phosphate (R00847, EC 2.7.1.30). Catalysed by glycerol kinase: glpK (MT340_007755).
Diglucosyldiacylglycerol <=> Glycerophosphoglycoglycerolipid. Phosphatidylglycerol + Diglucosyldiacylglycerol <=> 1,2-Diacyl-sn-glycerol + Glycerophosphoglycoglycerolipid (R05081, EC 2.7.8.20). Catalysed by lipoteichoic acid synthase: ltaS (MT340_010385).
alpha-Kojibiosyldiacylglycerol <=> Glycerophosphoglycoglycerolipid. Phosphatidylglycerol + alpha-Kojibiosyldiacylglycerol <=> 1,2-Diacyl-sn-glycerol + Glycerophosphoglycoglycerolipid (R10849, EC 2.7.8.20). Catalysed by lipoteichoic acid synthase: ltaS.
CDP-diacylglycerol <=> Phosphatidylglycerophosphate. CDP-diacylglycerol + sn-Glycerol 3-phosphate <=> CMP + Phosphatidylglycerophosphate (R01801, EC 2.7.8.5). Catalysed by CDP-diacylglycerol---glycerol-3-phosphate 3-phosphatidyltransferase: pgsA (MT340_007840).
D-Glucose 6-phosphate <=> D-Fructose 6-phosphate (R00771, EC 5.3.1.9). Catalysed by glucose-6-phosphate isomerase: MT340_009585.
D-Ornithine <=> 5-Amino-2-oxopentanoic acid. D-Ornithine + 2-Oxo acid <=> 5-Amino-2-oxopentanoic acid + D-Amino acid (R02459, EC 2.6.1.21). Catalysed by D-alanine transaminase: dat.
ITP <=> IDP. ATP + IDP <=> ADP + ITP (R00722, EC 2.7.4.6). Catalysed by nucleoside-diphosphate kinase: ndk.
Acyl-[acyl-carrier protein] <=> trans-2,3-Dehydroacyl-[acyl-carrier protein]. Acyl-[acyl-carrier protein] + NADP+ <=> trans-2,3-Dehydroacyl-[acyl-carrier protein] + NADPH + H+ (R01404, EC 1.3.1.10). Catalysed by enoyl-[acyl-carrier protein] reductase I: fabI.
(S)-Lactaldehyde <=> (S)-Lactate. (S)-Lactaldehyde + NAD+ + H2O <=> (S)-Lactate + NADH + H+ (R01446, EC 1.2.1.22). Catalysed by lactaldehyde dehydrogenase / glycolaldehyde dehydrogenase: aldA.
Nicotinamide-beta-riboside <=> Nicotinamide. Nicotinamide-beta-riboside + Orthophosphate <=> Nicotinamide + alpha-D-Ribose 1-phosphate (R02294, EC 2.4.2.1). Catalysed by purine-nucleoside phosphorylase: deoD.
Deoxycytidine <=> Deoxyuridine. Deoxycytidine + H2O <=> Deoxyuridine + Ammonia (R02485, EC 3.5.4.5). Catalysed by cytidine deaminase: cdd.
Deoxyuridine <=> Uracil. Deoxyuridine + Orthophosphate <=> Uracil + 2-Deoxy-D-ribose 1-phosphate (R02484, EC 2.4.2.1). Catalysed by purine-nucleoside phosphorylase: deoD.
beta-D-Fructose 6-phosphate <=> alpha-D-Glucose 6-phosphate. alpha-D-Glucose 6-phosphate <=> beta-D-Fructose 6-phosphate (R02740, EC 5.3.1.9). Catalysed by glucose-6-phosphate isomerase: MT340_009585.
2-Deoxy-D-ribose 1-phosphate <=> 2-Deoxy-D-ribose 5-phosphate (R02749, EC 5.4.2.7). Catalysed by phosphopentomutase: deoB.
Carbamate <=> Carbamoyl phosphate. ATP + Carbamate <=> ADP + Carbamoyl phosphate (R01395, EC 6.3.5.5). Catalysed by carbamoyl-phosphate synthase large subunit: carB.
Glutaminyl-tRNA <=> L-Glutamyl-tRNA(Gln). Glutaminyl-tRNA + L-Glutamate + Orthophosphate + ADP <=> L-Glutamyl-tRNA(Gln) + L-Glutamine + ATP + H2O (R03905, EC 6.3.5.7). Catalysed by aspartyl-tRNA(Asn)/glutamyl-tRNA(Gln) amidotransferase subunit B: gatB (MT340_004630); aspartyl-tRNA(Asn)/glutamyl-tRNA(Gln) amidotransferase subunit C: gatC (MT340_004620).
L-Glutamyl-tRNA(Gln) <=> L-Glutamate. ATP + L-Glutamate + tRNA(Gln) <=> AMP + Diphosphate + L-Glutamyl-tRNA(Gln) (R03651, EC 6.1.1.24). Catalysed by nondiscriminating glutamyl-tRNA synthetase: gltX.
Selenohomocysteine <=> L-Selenomethionine. Selenohomocysteine + 5-Methyltetrahydropteroyltri-L-glutamate <=> L-Selenomethionine + Tetrahydropteroyltri-L-glutamate (R09365, EC 2.1.1.14). Catalysed by 5-methyltetrahydropteroyltriglutamate--homocysteine methyltransferase: metE.
Acyl-[acyl-carrier protein] + Malonyl-[acyl-carrier protein] <=> 3-Oxoacyl-[acyl-carrier protein] + CO2 + Acyl-carrier protein (R02768, EC 2.3.1.179). Catalysed by 3-oxoacyl-[acyl-carrier-protein] synthase II: fabF.

Other genes on the map:
atpE (MT340_004060): F-type H+-transporting ATPase subunit c [K02110]
atpA (MT340_004075): F-type H+/Na+-transporting ATPase subunit alpha [K02111; EC 7.1.2.2, 7.2.2.1]
atpD (MT340_004085): F-type H+/Na+-transporting ATPase subunit beta [K02112; EC 7.1.2.2, 7.2.2.1]
atpG (MT340_004080): F-type H+-transporting ATPase subunit gamma [K02115]

Modules complete in this genome:
Cysteine biosynthesis, serine => cysteine (M00021)
De novo purine biosynthesis, PRPP + glutamine => IMP (M00048)
Adenine ribonucleotide biosynthesis, IMP => ADP,ATP (M00049)
Formaldehyde assimilation, ribulose monophosphate pathway (M00345)
Citrate cycle, first carbon oxidation, oxaloacetate => 2-oxoglutarate (M00010)
Gluconeogenesis, oxaloacetate => fructose-6P (M00003)
Cytochrome aa3-600 menaquinol oxidase (M00416)
Isoleucine biosynthesis, threonine => 2-oxobutanoate => isoleucine (M00570)
F-type ATPase, prokaryotes and chloroplasts (M00157)
Phosphate acetyltransferase-acetate kinase pathway, acetyl-CoA => acetate (M00579)
UDP-GlcNAc biosynthesis, prokaryotes, Fru-6P => UDP-GlcNAc (M00909)
Pyridoxal phosphate biosynthesis, R5P + glyceraldehyde-3P + glutamine => pyridoxal-P (M00916)
UDP-MurNAc biosynthesis, Fru-6P => UDP-MurNAc (M00995)
PreQ1 biosynthesis, GTP => 7-Aminomethyl-7-deazaguanine (M00988)
